Glycerophospholipid metabolism in Bartonella vinsonii subsp. berkhoffii (strain Winnie)
Subsystem of Path2Models BMID000000142271, a genome-scale metabolic model of Bartonella vinsonii subsp. berkhoffii (strain Winnie). It holds 17 reactions and 12 genes.
The model assigns no subsystems; reactions are grouped by the KEGG pathway of their KEGG reaction, so a group may be only a fragment of its pathway. Arrows are two-way because the pipeline did not curate directions.

1. CDP-diacylglycerol:L-serine 3-phosphatidyltransferase, EC 2.7.8.8
   H(+) + CMP + 3-sn-phosphatidyl-L-serine <=> a CDP-diacylglycerol + L-serine  (intracellular)
   Genes: BVwin_04600
   KEGG R01800

2. CDP-diacylglycerol:choline O-phosphatidyltransferase, EC 2.7.8.24
   H(+) + a 1,2-diacyl-sn-glycero-3-phosphocholine + CMP <=> a CDP-diacylglycerol + choline  (intracellular)
   Genes: BVwin_07600
   KEGG R05794

3. CTP:phosphatidate cytidyltransferase, EC 2.7.7.41
   H(+) + diphosphate(3-) + a CDP-diacylglycerol <=> H(+) + a 1,2-diacylglycerol-3-phosphate + CTP(3-)  (intracellular)
   Genes: BVwin_03780
   KEGG R01799

4. acyl-CoA:1-acyl-sn-glycerol-3-phosphate 2-O-acyltransferase, EC 2.3.1.51
   a 1,2-diacylglycerol-3-phosphate + CoA <=> 1-acyl-sn-glycerol 3-phosphate + acyl-CoA  (intracellular)
   Genes: BVwin_14880
   KEGG R02241

5. acyl-CoA:sn-glycerol-3-phosphate 1-O-acyltransferase, EC 2.3.1.15
   CoA + 1-acyl-sn-glycerol 3-phosphate <=> acyl-CoA + sn-glycerol 3-phosphate(2-)  (intracellular)
   Genes: BVwin_06840 or BVwin_08090
   KEGG R00851

6. sn-Glycero-3-phosphoethanolamine glycerophosphohydrolase, EC 3.1.4.2, 3.1.4.46
   H2O + sn-glycero-3-phosphoethanolamine zwitterion <=> H(+) + ethanolamine + sn-glycerol 3-phosphate(2-)  (intracellular)
   Genes: BVwin_01630
   KEGG R01470

7. L-1-phosphatidylethanolamine:L-serine phosphatidyltransferase, EC 2.7.8.29
   ethanolamine + 3-sn-phosphatidyl-L-serine <=> sn-glycero-3-phosphoethanolamine zwitterion + L-serine  (intracellular)
   Genes: BVwin_04590
   KEGG R07376

8. 1-Acyl-sn-glycero-3-phosphoethanolamine aldehydohydrolase, EC 3.1.1.5
   H2O + 1-acyl-sn-glycero-3-phosphoethanolamine <=> H(+) + sn-glycero-3-phosphoethanolamine zwitterion + fatty acid anion  (intracellular)
   Genes: BVwin_08390
   KEGG R03416

9. L-2-Lysophosphatidylethanolamine aldehydohydrolase, EC 3.1.1.5
   H2O + 2-acyl-sn-glycero-3-phosphoethanolamine <=> sn-glycero-3-phosphoethanolamine zwitterion + fatty acid anion  (intracellular)
   Genes: BVwin_08390
   KEGG R03417

10. R02744, EC 3.1.1.5
   H2O + 2-acylglycerophosphocholine <=> H(+) + L-alpha-glycerophosphocholine + fatty acid anion  (intracellular)
   Genes: BVwin_08390
   KEGG R02744, R02747

11. 1-Acyl-sn-glycero-3-phosphocholine acylhydrolase, EC 3.1.1.4, 3.1.1.5
   H2O + 1-acylglycerophosphocholine <=> L-alpha-glycerophosphocholine + fatty acid anion  (intracellular)
   Genes: BVwin_08390
   KEGG R02746, R07291

12. sn-Glycero-3-phosphocholine glycerophosphohydrolase, EC 3.1.4.2, 3.1.4.46
   H2O + L-alpha-glycerophosphocholine <=> H(+) + sn-glycerol 3-phosphate(2-) + choline  (intracellular)
   Genes: BVwin_01630
   KEGG R01030

13. sn-Glycerol-3-phosphate:NAD+ 2-oxidoreductase, EC 1.1.1.261, 1.1.1.8, 1.1.1.94
   H(+) + NADH(2-) + glycerone phosphate <=> sn-glycerol 3-phosphate(2-) + NAD(+)  (intracellular)
   Genes: BVwin_01140
   KEGG R00842

14. sn-Glycerol-3-phosphate:NADP+ 2-oxidoreductase, EC 1.1.1.261, 1.1.1.94
   H(+) + NADPH + glycerone phosphate <=> NADP(+) + sn-glycerol 3-phosphate(2-)  (intracellular)
   Genes: BVwin_01140
   KEGG R00844

15. sn-Glycerol-3-phosphate:(acceptor) 2-oxidoreductase, EC 1.1.5.3, 1.1.99.5
   H(+) + sn-glycerol 3-phosphate(2-) + FAD <=> H(+) + FADH2 + glycerone phosphate  (intracellular)
   Genes: BVwin_06740
   KEGG R00848

16. CDP-diacylglycerol:sn-glycerol-3-phosphate 3-phosphatidyltransferase, EC 2.7.8.5
   H(+) + CMP + 3-(3-sn-phosphatidyl)-sn-glycerol 1-phosphate <=> a CDP-diacylglycerol + sn-glycerol 3-phosphate(2-)  (intracellular)
   Genes: BVwin_04930
   KEGG R01801

17. Phsophatidyl-L-serine carboxy-lyase, EC 4.1.1.65
   H(+) + 3-sn-phosphatidyl-L-serine <=> CO(2) + sn-glycero-3-phosphoethanolamine zwitterion  (intracellular)
   Genes: BVwin_04590
   KEGG R02055